EMBL GEMs Prevotella enoeca F0113: genome-scale metabolic model of Prevotella enoeca F0113
Built automatically with CarveMe from the RefSeq genome (Machado et al. 2018, PMID 30192979).

The model has 1248 reactions, 956 metabolites and 399 genes. Metabolites by compartment: cytosol 637, periplasm 176, extracellular space 143.
The model file names no subsystems; reactions are grouped by the subsystem or pathway that their identifiers have in BiGG, VMH, KEGG or MetaCyc, so a group may be only a fragment of its pathway.

Subsystems (reactions, genes):
- Exchange and demand reactions: 142, 0
- Cell Envelope Biosynthesis: 116, 31
- Transport, Inner Membrane: 104, 21
- Nucleotide Salvage Pathway: 98, 40
- Glycerophospholipid metabolism: 93, 5
- Cofactor and Prosthetic Group Biosynthesis: 70, 55
- Transport, Outer Membrane Porin: 66, 3
- Alternate Carbon Metabolism: 46, 39
- Transport, extracellular: 42, 10
- Transport: 42, 16
- Lipopolysaccharide Biosynthesis / Recycling: 25, 15
- Murein Recycling: 24, 14
- Membrane Lipid Metabolism: 24, 11
- Purine and Pyrimidine Biosynthesis: 21, 22
- Inorganic Ion Transport and Metabolism: 20, 11
- Tyrosine, Tryptophan, and Phenylalanine Metabolism: 19, 20
- Methionine Metabolism: 16, 10
- Glycolysis / Gluconeogenesis: 14, 24
- Folate Metabolism: 13, 12
- Murein Biosynthesis: 12, 6
- Threonine and Lysine Metabolism: 11, 8
- Reactions with no subsystem: 10, 5
- Transport, Outer Membrane: 9, 2
- Oxidative Phosphorylation: 9, 12
- Glycine and Serine Metabolism: 9, 8
- Membrane Metabolism: 9, 0
- Cysteine Metabolism: 8, 11
- Pentose phosphate pathway: 8, 6
- Citric Acid Cycle: 7, 5
- 4 hydroxyphenylacetate catabolism: 6, 2
- Alanine and Aspartate Metabolism: 6, 5
- Fatty Acid Metabolism: 6, 0
- NAD Metabolism: 6, 7
- Nitrogen metabolism: 5, 3
- Glutamate metabolism: 5, 4
- Histidine metabolism: 5, 5
- Nucleotide Metabolism: 4, 4
- Central Metabolism: 4, 5
- Xylan Metabolism: 4, 1
- Vitamins and Cofactor Biosynthesis: 4, 2
- Anaplerotic Reactions: 4, 3
- Pyruvate metabolism: 3, 4
- Riboflavin metabolism: 3, 3
- Arginine and proline metabolism: 3, 5
- Starch metabolism: 3, 2
- Amino Acid Metabolism: 3, 4
- Pyrimidine metabolism: 3, 3
- Galactose metabolism: 3, 1
- Glycine, serine, alanine, and threonine metabolism: 3, 2
- Energy Metabolism: 3, 3
- Mannan Metabolism: 3, 1
- TCA cycle: 3, 2
- Tyrosine metabolism: 2, 1
- Lipids: 2, 1
- Fatty Acid Degradation: 2, 1
- Propanoate metabolism: 2, 3
- Starch and sucrose metabolism: 2, 2
- Aromatic Compound degradation: 2, 0
- Membrane bioenergetics: 2, 1
- Glycine, serine and threonine metabolism: 2, 4
- Glucan Metabolism: 2, 1
- Methylglyoxal Metabolism: 2, 2
- Glutathione metabolism: 2, 1
- Valine, leucine, and isoleucine metabolism: 2, 1
- Biomass and maintenance functions: 2, 3
- Gluconeogenesis: 2, 0
- Ubiquinone and other terpenoid-quinone biosynthesis: 1, 1
- Aminosugars metabolism: 1, 0
- Nucleotides: 1, 1
- Thiamine metabolism: 1, 0
- IMP Biosynthesis: 1, 1
- Purine metabolism: 1, 0
- Phenylalanine, tyrosine and tryptophan biosynthesis: 1, 2
- Cellulose Metabolism: 1, 0
- Alternate Carbon and Nitrogen source, Amines and Polyamines Metabolism: 1, 1
- Secondary transporters: 1, 0
- Folate biosynthesis: 1, 1
- Fatty acid activation: 1, 1
- Fatty acid synthesis: 1, 0
- Respiratory chain: 1, 2
- One carbon pool by folate: 1, 1
- Putative Transporters: 1, 1
- Glyoxylate Metabolism: 1, 1
- Glycogen Metabolism: 1, 1
- Calvin cycle/Pentose phosphate pathway: 1, 0
- Butanoate metabolism: 1, 0
- Amino acids and related molecules: 1, 1
- Anaplerotic Pathway: 1, 0
- Laminarine Metabolism: 1, 1
- Fructose and mannose metabolism: 1, 1
- Terpenoid backbone biosynthesis: 1, 1
- Wood Ljungadhl Pathway: 1, 0
- Nicotinate and nicotinamide metabolism: 1, 1
- Other: 1, 0
- Valine, leucine and isoleucine degradation: 1, 0
- Photorespiration/Glyoxylate Degredation: 1, 0
- Aromatic Acid Breakdown: 1, 1
- Pentose and glucuronate interconversions: 1, 0
- Glyoxylate and dicarboxylate metabolism: 1, 0
- Oxidoreduction of electron transfer metabolites: 1, 0
- FUM transport: 1, 1
- SUC transport: 1, 0
- Carbohydrates and related molecules: 1, 0
- Lipopolysaccharide biosynthesis: 1, 1
- Cofactor and Prosthetic Group Metabolism: 1, 7
- Sulfur metabolism: 1, 0
- Aromatic Compounds Degradation, Toluene Pathway: 1, 0

Biomass reaction Biomass reaction: 0.000215957 10-Formyltetrahydrofolate + 0.497466 L-Alanine + 0.000215957 S-Adenosyl-L-methionine + 0.286451 L-Arginine + 0.233442 L-Asparagine + 0.233442 L-Aspartate + 52.4155 ATP + 0.00504062 Calcium + 0.00504062 Chloride + 0.000557809 Coenzyme A + 9.68419e-05 Co2+ + 0.129292 CTP + 0.000686609 Cu2+ + 0.0886878 L-Cysteine + 0.0253397 DATP + 0.0261638 DCTP + 0.0261638 DGTP + 0.0253397 DTTP + 0.000215957 Flavin adenine dinucleotide oxidized + 0.00650293 Fe2+ + 0.00756142 Fe3+ + 0.254849 L-Glutamine + 0.254849 L-Glutamate + 0.59329 Glycine + 0.208303 GTP + 47.0666 H2O + 0.0917461 L-Histidine + 0.281354 L-Isoleucine + 0.189029 Potassium + 0.436303 L-Leucine + 0.332324 L-Lysine + 0.148832 L-Methionine + 0.00840103 Magnesium + 0.000215957 5,10-Methylenetetrahydrofolate + 0.000669178 Mn2+ + 9.68419e-05 Menaquinol 8 + 0.00177318 Nicotinamide adenine dinucleotide + 0.000432883 Nicotinamide adenine dinucleotide phosphate + 0.179414 L-Phenylalanine + 0.214074 L-Proline + 0.000215957 Pyridoxal 5'-phosphate + 0.000215957 Riboflavin + 0.208977 L-Serine + 0.004201 Sulfate + 0.000215957 5,6,7,8-Tetrahydrofolate + 0.000215957 Thiamine diphosphate + 0.245675 L-Threonine + 0.0550478 L-Tryptophan + 0.133541 L-Tyrosine + 0.0968419 Undecaprenyl-diphospho-N-acetylmuramoyl-(N-acetylglucosamine)-L-ala-D-glu-meso-2,6-diaminopimeloyl-D-ala-D-ala + 0.139553 UTP + 0.409798 L-Valine + 0.000330231 Zinc => 52.2462 ADP + 52.2462 H+ + 52.242 Phosphate + 0.749462 Diphosphate